One subsystem of Path2Models BMID000000141113, a genome-scale metabolic model of Tetragenococcus halophilus (strain DSM 20338 / JCM 20259 / NCIMB 9735 / NBRC 12172): 7 reactions and 5 genes.
The model assigns no subsystems; reactions are grouped by the KEGG pathway of their KEGG reaction, so a group may be only a fragment of its pathway. Arrows are two-way because the pipeline did not curate directions.

1. L-glutamate:tRNA(Glu) ligase (AMP-forming), EC 6.1.1.17, 6.1.1.24
   ATP + L-glutamate + tRNA(Glu) <-> diphosphate(3-) + AMP + L-glutamyl-tRNA(Glu)  (intracellular)
   Genes: TEH_00230 or MetaCyc_GJV6_24_MONOMER

2. Uroporphyrinogen-III carboxy-lyase, EC 4.1.1.37
   4 H(+) + uroporphyrinogen III(8-) <-> 4 CO(2) + coproporphyrinogen III(4-)  (intracellular)

3. Coproporphyrinogen:oxygen oxidoreductase(decarboxylating), EC 1.3.3.3
   2 H(+) + dioxygen + coproporphyrinogen III(4-) <-> 2 CO(2) + 2 H2O + protoporphyrinogen(2-)  (intracellular)
   Genes: TEH_12970

4. coproporphyrinogen-III:S-adenosyl-L-methionine oxidoreductase(decarboxylating), EC 1.3.99.22
   2 CO(2) + 2 5'-deoxyadenosine + protoporphyrinogen(2-) + 2 L-methionine zwitterion <-> 2 S-adenosyl-L-methionine + coproporphyrinogen III(4-)  (intracellular)
   Genes: TEH_12970 or MetaCyc_GJV6_1311_MONOMER

5. protoheme ferro-lyase (protoporphyrin-forming), EC 4.99.1.1
   2 H(+) + heme b <-> Fe(2+) + Protoporphyrin  (intracellular)

6. ATP:cob(I)alamin Co-beta-adenosyltransferase, EC 2.5.1.17
   H(+) + ATP + cob(I)alamin <-> triphosphate(4-) + adenosylcobalamin  (intracellular)
   Genes: MetaCyc_GJV6_1265_MONOMER

7. ATP:cobinamide Cobeta-adenosyltransferase, EC 2.5.1.17
   H(+) + cob(I)inamide + ATP <-> triphosphate(4-) + adenosylcobinamide  (intracellular)
   Genes: MetaCyc_GJV6_1265_MONOMER

Genes: TEH_00230, MetaCyc_GJV6_24_MONOMER, TEH_12970, MetaCyc_GJV6_1311_MONOMER, MetaCyc_GJV6_1265_MONOMER

Subsystem: Porphyrin and chlorophyll metabolism